One subsystem of 1506471.0 (lanl/friendlyNets), a genome-scale metabolic model of Dakarella massiliensis: 3 reactions and 2 genes.
The model file names no subsystems; reactions are grouped by the subsystem or pathway that their identifiers have in BiGG, VMH, KEGG or MetaCyc, so a group may be only a fragment of its pathway.

1. Sedoheptulose 1,7-bisphosphate D-glyceraldehyde-3-phosphate-lyase, EC 4.1.2.-, 4.1.2.13
   Sedoheptulose 1,7-bisphosphate <=> D-Erythrose4-phosphate + Glycerone-phosphate  (cytosol)
   Genes: WP_022443191.1

2. D-Fructose 6-phosphate:D-glyceraldehyde-3-phosphate glycolaldehyde transferase, EC 2.2.1.1
   D-fructose-6-phosphate + Glyceraldehyde3-phosphate <=> D-Xylulose5-phosphate + D-Erythrose4-phosphate  (cytosol)
   Genes: WP_049687370.1

3. D-fructose-6-phosphate D-erythrose-4-phosphate-lyase (adding phosphate, acetyl-phosphate-forming), EC 4.1.2.22
   6-O-phosphonato-beta-D-fructofuranose + Phosphate => H2O + Acetylphosphate + D-Erythrose4-phosphate  (cytosol)

Subsystem: Carbon fixation in photosynthetic organisms